One subsystem of Model Exported from COBRA Toolbox (emilpaulitz/PCM), a genome-scale metabolic model of an organism or community that the file does not name: 21 reactions and 5 genes.

reaction | equation | compartment | EC | gene rule | PMID
2-Formamido-5-phospo-ribosyl acetamide cyclo-ligase | Adenosine 5-triphosphate + 5-phosphoribosyl-N-formyl glycineamidine + 2.39611 prot_G00807 → Adenosine 5-diphosphate + Orthophosphate + H+, proton + 5-Aminoimidazole ribonucleotide | chloroplast | 6.3.3.1 | ATws_4_3G50250 | -
thiamin diphosphate phosphohydrolase (reversible) | Orthophosphate + H+, proton + Thiamin monophosphate + 0.447296 prot_standard → H2O, water + ThPP, Thiamine pyrophosphate | chloroplast | 3.6.1.15 | - | -
thiamin diphosphate phosphohydrolase | H2O, water + ThPP, Thiamine pyrophosphate + 0.447296 prot_standard → Orthophosphate + H+, proton + Thiamin monophosphate | chloroplast | 3.6.1.15 | - | -
2-methyl-4-amino-5-hydroxymethylpyrimidine-diphosphate:4-methyl-5-(2-phosphoethyl)-thiazole 2-methyl-4-aminopyridine-5-methenyltransferase | H+, proton + 4-Methyl-5-(2-phosphooxyethyl)thiazole + 4-Amino-5-hydroxymethyl-2-methylpyrimidine diphosphate + 3.98039 prot_Q5M731 → Diphosphate, Pyrophosphate + Thiamin monophosphate | chloroplast | 2.5.1.3 | At1g22940 | -
2-methyl-4-amino-5-hydroxymethylpyrimidine-diphosphate:2-(2-carboxy-4-methylthiazol-5-yl)ethyl phosphate 2-methyl-4-aminopyrimidine-5-methenyltransferase (reversible) | Diphosphate, Pyrophosphate + H+, proton + Thiamin monophosphate + CO2, carbon dioxide + 3.98039 prot_Q5M731 → 4-Amino-5-hydroxymethyl-2-methylpyrimidine diphosphate + 2-(2-Carboxy-4-methylthiazol-5-yl)ethyl phosphate | chloroplast | 2.5.1.3 | At1g22940 | -
2-methyl-4-amino-5-hydroxymethylpyrimidine-diphosphate:2-(2-carboxy-4-methylthiazol-5-yl)ethyl phosphate 2-methyl-4-aminopyrimidine-5-methenyltransferase | 4-Amino-5-hydroxymethyl-2-methylpyrimidine diphosphate + 2-(2-Carboxy-4-methylthiazol-5-yl)ethyl phosphate + 3.98039 prot_Q5M731 → Diphosphate, Pyrophosphate + H+, proton + Thiamin monophosphate + CO2, carbon dioxide | chloroplast | 2.5.1.3 | At1g22940 | -
ATP:4-amino-5-hydroxymethyl-2-methylpyrimidine 5-phosphotransferase | Adenosine 5-triphosphate + H+, proton + 4-Amino-5-hydroxymethyl-2-methylpyrimidine + 344.525 prot_Q5M731 → Adenosine 5-diphosphate + 4-Amino-2-methyl-5-(phosphooxymethyl)pyrimidine | chloroplast | 2.7.1.49 | At1g22940 | -
5-amino-1-(5-phospho-D-ribosyl)imidazole formate-lyase (decarboxylating, 4-amino-2-methyl-5-phosphomethylpyrimidine-forming) (reversible) | Formate + L-Methionine + H+, proton + CO + 4-Amino-2-methyl-5-(phosphooxymethyl)pyrimidine + 5'-Deoxyadenosine + 0.991049 prot_O82392 → 5-Aminoimidazole ribonucleotide + S-Adenosylmethionine | chloroplast | 4.1.99.17 | At2g29630 | -
5-amino-1-(5-phospho-D-ribosyl)imidazole formate-lyase (decarboxylating, 4-amino-2-methyl-5-phosphomethylpyrimidine-forming) | 5-Aminoimidazole ribonucleotide + S-Adenosylmethionine + 1.45132 prot_O82392 → Formate + L-Methionine + H+, proton + CO + 4-Amino-2-methyl-5-(phosphooxymethyl)pyrimidine + 5'-Deoxyadenosine | chloroplast | 4.1.99.17 | At2g29630 | -
NAD+:glycine ADP-D-ribosyltransferase (dehydroalanine-producing) | Glycine + H+, proton + [Protein]-L-cysteine + Nicotinamide adenine dinucleotide + 1.22095 prot_Q38814 → 3 H2O, water + Nicotinamide + ADP-5-ethyl-4-methylthiazole-2-carboxylate + [Protein]-dehydroalanine | chloroplast | 2.4.2.60 | At5g54770 | -
thiamin hydrolase | H2O, water + Thiamine + 0.447296 prot_standard → H+, proton + 4-Amino-5-hydroxymethyl-2-methylpyrimidine + 5-(2-Hydroxyethyl)-4-methylthiazole | chloroplast | 3.5.99.2 | - | -
(reversible) | Adenosine 5-monophosphate + 2 H+, proton + 2-(2-Carboxy-4-methylthiazol-5-yl)ethyl phosphate + 0.730471 prot_Q38814 → H2O, water + ADP-5-ethyl-4-methylthiazole-2-carboxylate | chloroplast | - | At5g54770 | -
thiamin monophosphate phosphohydrolase | H2O, water + Thiamin monophosphate + 0.447296 prot_standard → Orthophosphate + Thiamine | chloroplast | 3.1.3.1, 3.1.3.100, 3.1.3.2 | - | -
ATP:thiamine diphosphotransferase | Adenosine 5-triphosphate + Thiamine + 0.447296 prot_standard → Adenosine 5-monophosphate + ThPP, Thiamine pyrophosphate + H+, proton | chloroplast | 2.7.6.2 | - | -
unknown reaction; added to make thiamine phostphate biosynthesis possible | H+, proton + [Protein]-dehydroalanine + Hydrosulfide + 0.447296 prot_standard → [Protein]-L-cysteine | chloroplast | - | - | -
R10711 | H2O, water + ADP-5-ethyl-4-methylthiazole-2-carboxylate + 1.21148 prot_Q38814 → Adenosine 5-monophosphate + 2 H+, proton + 2-(2-Carboxy-4-methylthiazol-5-yl)ethyl phosphate | chloroplast | - | At5g54770 | -
ATP:4-methyl-5-(2-hydroxyethyl)thiazole 2-phosphotransferase | Adenosine 5-triphosphate + 5-(2-Hydroxyethyl)-4-methylthiazole + 0.447296 prot_standard → Adenosine 5-diphosphate + H+, proton + 4-Methyl-5-(2-phosphooxyethyl)thiazole | chloroplast | 2.7.1.50 | - | -
ATP:4-amino-2-methyl-5-phosphomethylpyrimidine phosphotransferase | Adenosine 5-triphosphate + 4-Amino-2-methyl-5-(phosphooxymethyl)pyrimidine + 0.447296 prot_standard → Adenosine 5-diphosphate + 2 H+, proton + 4-Amino-5-hydroxymethyl-2-methylpyrimidine diphosphate | chloroplast | 2.7.4.7 | - | -
ATP:thiamin-phosphate phosphotransferase | Adenosine 5-triphosphate + Thiamin monophosphate + 0.447296 prot_standard → Adenosine 5-diphosphate + ThPP, Thiamine pyrophosphate | chloroplast | 2.7.4.16 | - | -
L-cysteine:[enzyme]-cysteine sulfurtransferase | Cysteine + [Enzyme]-cysteine + 0.779852 prot_G00271 → L-Alanine + [Enzyme]-S-sulfanylcysteine | chloroplast | 2.8.1.7 | ATws_4_1G17420 | -
L-cysteine:[enzyme]-cysteine sulfurtransferase (reversible) | L-Alanine + [Enzyme]-S-sulfanylcysteine + 0.779852 prot_G00271 → Cysteine + [Enzyme]-cysteine | chloroplast | 2.8.1.7 | ATws_4_1G17420 | -

Subsystem: Thiamine metabolism